Sesquiterpenoid and triterpenoid biosynthesis in Geobacter bemidjiensis (strain Bem / ATCC BAA-1014 / DSM 16622)
Subsystem of Path2Models BMID000000140854, a genome-scale metabolic model of Geobacter bemidjiensis (strain Bem / ATCC BAA-1014 / DSM 16622). It holds 2 reactions and 2 genes.
The model assigns no subsystems; reactions are grouped by the KEGG pathway of their KEGG reaction, so a group may be only a fragment of its pathway. Arrows are two-way because the pipeline did not curate directions.

1. squalene mutase (cyclizing), EC 5.4.99.17
   squalene <-> hop-22(29)-ene  (intracellular)
   Genes: Gbem_1815 or Gbem_3360

2. squalene mutase (cyclizing), EC 4.2.1.129, 5.4.99.17
   H2O + squalene <-> hopan-22-ol  (intracellular)
   Genes: Gbem_1815 or Gbem_3360